KBase model GCF_000737535.1: Citric Acid Cycle
Organism: Synechococcus sp. KORDI-100
3 reactions and 3 genes.
The model file names no subsystems; reactions are grouped by the subsystem or pathway that their identifiers have in BiGG, VMH, KEGG or MetaCyc, so a group may be only a fragment of its pathway.

- Fumarate + 2-Demethylmenaquinol 8 <-> Succinate + 2-Demethylmenaquinone 8 in the cytosol. fumarate reductase (EC 1.3.99.1), encoded by KR100_RS11805 or (KR100_RS11810 and KR100_RS11805).
- Fumarate + Menaquinol 8 <-> Succinate + Menaquinone 8 in the cytosol. fumarate reductase (EC 1.3.99.1), encoded by KR100_RS11805 or (KR100_RS11810 and KR100_RS11805).
- L-Malate + Menaquinone 8 -> Oxaloacetate + Menaquinol 8 in the cytosol. Malate dehydrogenase (menaquinone 8 as acceptor) (EC 1.1.99.16), encoded by KR100_RS11140.